# Biosynthesis of cofactors - Leishmania enriettii
KEGG pathway lenr01240
Organism: Leishmania enriettii (Eukaryotes > Protists > Euglenozoa > Kinetoplasts)
Projected from a reference pathway through KEGG orthologs, so not all of it need apply to this organism.
Class: Pathway map

## Adenine ribonucleotide biosynthesis, IMP => ADP,ATP (module M00049, complete in this genome)
1. IMP => N6-(1,2-Dicarboxyethyl)-AMP. GTP + IMP + L-Aspartate <=> GDP + Orthophosphate + N6-(1,2-Dicarboxyethyl)-AMP (R01135, EC 6.3.4.4). Catalysed by adenylosuccinate synthase: CUR178_07826 (94174973).
2. N6-(1,2-Dicarboxyethyl)-AMP => AMP. N6-(1,2-Dicarboxyethyl)-AMP <=> Fumarate + AMP (R01083, EC 4.3.2.2). Catalysed by adenylosuccinate lyase: CUR178_07942 (94175087).
3. AMP => ADP. ATP + AMP <=> 2 ADP (R00127, EC 2.7.4.3). Catalysed by adenylate kinase: CUR178_00137 (94167440), CUR178_01339 (94168621), CUR178_05352 (94172554), CUR178_06284 (94173464), CUR178_07995 (94175140); adenylate kinase: CUR178_03091 (94170338).
4. ADP => ATP. ATP + NDP <=> ADP + Nucleoside triphosphate (R00331, EC 2.7.4.6). Catalysed by nucleoside-diphosphate kinase: CUR178_01171 (94168456), CUR178_01593 (94168872), CUR178_02431 (94169697).

## C1-unit interconversion, eukaryotes (module M00141, complete in this genome)
1. Tetrahydrofolate => 5,10-Methylenetetrahydrofolate. 5,10-Methylenetetrahydrofolate + Glycine + H2O <=> Tetrahydrofolate + L-Serine (R00945, EC 2.1.2.1). Catalysed by glycine hydroxymethyltransferase: CUR178_04614 (94171831), CUR178_04824 (94172033).
2. 5,10-Methylenetetrahydrofolate <=> 5,10-Methenyltetrahydrofolate. 5,10-Methylenetetrahydrofolate + NADP+ <=> 5,10-Methenyltetrahydrofolate + NADPH (R01220, EC 1.5.1.5). Catalysed by methylenetetrahydrofolate dehydrogenase (NADP+) / methenyltetrahydrofolate cyclohydrolase / formyltetrahydrofolate synthetase: CUR178_03164 (94170410).
3. 5,10-Methenyltetrahydrofolate <=> 10-Formyltetrahydrofolate. 5,10-Methenyltetrahydrofolate + H2O <=> 10-Formyltetrahydrofolate + H+ (R01655, EC 3.5.4.9). Catalysed by methylenetetrahydrofolate dehydrogenase (NADP+) / methenyltetrahydrofolate cyclohydrolase / formyltetrahydrofolate synthetase: CUR178_03164.
4. 10-Formyltetrahydrofolate => Tetrahydrofolate. Tetrahydrofolate + Formate + ATP <=> ADP + Orthophosphate + 10-Formyltetrahydrofolate (R00943, EC 6.3.4.3). Catalysed by methylenetetrahydrofolate dehydrogenase (NADP+) / methenyltetrahydrofolate cyclohydrolase / formyltetrahydrofolate synthetase: CUR178_03164.

## Lipoic acid biosynthesis, plants and bacteria, octanoyl-ACP => dihydrolipoyl-E2/H (module M00881, complete in this genome)
1. Octanoyl-[acp] => [Lipoyl-carrier protein E2]-N6-octanoyl-L-lysine. Octanoyl-[acp] + Lipoyl-carrier protein E2 <=> [Lipoyl-carrier protein E2]-N6-octanoyl-L-lysine + Acyl-carrier protein (R12427, EC 2.3.1.181). Catalysed by lipoyl(octanoyl) transferase: CUR178_00327 (94167625).
2. [Lipoyl-carrier protein E2]-N6-octanoyl-L-lysine => Enzyme N6-(dihydrolipoyl)lysine. [Lipoyl-carrier protein E2]-N6-octanoyl-L-lysine + [Fe-S] cluster scaffold protein carrying a [4Fe-4S]2+ cluster + 2 S-Adenosyl-L-methionine + 2 Reduced [2Fe-2S] ferredoxin + 8 H+ <=> Enzyme N6-(dihydrolipoyl)lysine + [Fe-S] cluster scaffold protein + 2 Hydrogen sulfide + 4 Fe2+ + 2 L-Methionine + 2 5'-Deoxyadenosine + 2 Oxidized [2Fe-2S] ferredoxin (R12423, EC 2.8.1.8). Catalysed by lipoyl synthase: CUR178_06399 (94173579).
3. From the substrate of step 1: Octanoyl-[acp] => [Glycine cleavage system H]-N6-octanoyl-L-lysine. Octanoyl-[acp] + Glycine cleavage system H <=> [Glycine cleavage system H]-N6-octanoyl-L-lysine + Acyl-carrier protein (R12428, EC 2.3.1.181). Catalysed by lipoyl(octanoyl) transferase: CUR178_00327.
4. [Glycine cleavage system H]-N6-octanoyl-L-lysine => Dihydrolipoylprotein. [Glycine cleavage system H]-N6-octanoyl-L-lysine + [Fe-S] cluster scaffold protein carrying a [4Fe-4S]2+ cluster + 2 S-Adenosyl-L-methionine + 2 Reduced [2Fe-2S] ferredoxin + 8 H+ <=> Dihydrolipoylprotein + [Fe-S] cluster scaffold protein + 2 Hydrogen sulfide + 4 Fe2+ + 2 L-Methionine + 2 5'-Deoxyadenosine + 2 Oxidized [2Fe-2S] ferredoxin (R12424, EC 2.8.1.8). Catalysed by lipoyl synthase: CUR178_06399.

## Pyrimidine ribonucleotide biosynthesis, UMP => UDP/UTP,CDP/CTP (module M00052, partly present)
1. UMP <=> UDP. Reaction R00158. No gene is listed for this step.
2. UDP <=> UTP. ATP + UDP <=> ADP + UTP (R00156, EC 2.7.4.6). Catalysed by nucleoside-diphosphate kinase: CUR178_01171, CUR178_01593, CUR178_02431.
3. UTP => CTP. ATP + UTP + Ammonia <=> ADP + Orthophosphate + CTP (R00571, EC 6.3.4.2). Catalysed by CTP synthase: CUR178_05832 (94173021). Alternatively: ATP + UTP + L-Glutamine + H2O <=> ADP + Orthophosphate + CTP + L-Glutamate (R00573, EC 6.3.4.2). Catalysed by CTP synthase: CUR178_05832.
4. CTP <=> CDP. ATP + CDP <=> ADP + CTP (R00570, EC 2.7.4.6). Catalysed by nucleoside-diphosphate kinase: CUR178_01171, CUR178_01593, CUR178_02431.

## Coenzyme A biosynthesis, pantothenate => CoA (module M00120, partly present)
1. Pantothenate => D-4'-Phosphopantothenate. ATP + Pantothenate <=> ADP + D-4'-Phosphopantothenate (R03018, EC 2.7.1.33). Catalysed by type II pantothenate kinase: CUR178_04363 (94171581).
2. D-4'-Phosphopantothenate => (R)-4'-Phosphopantothenoyl-L-cysteine. ATP + D-4'-Phosphopantothenate + L-Cysteine <=> AMP + Diphosphate + (R)-4'-Phosphopantothenoyl-L-cysteine (R04230, EC 6.3.2.51). Catalysed by phosphopantothenate---cysteine ligase (ATP): CUR178_05302 (94172505).
3. (R)-4'-Phosphopantothenoyl-L-cysteine => Pantetheine 4'-phosphate. (R)-4'-Phosphopantothenoyl-L-cysteine <=> Pantetheine 4'-phosphate + CO2 (R03269, EC 4.1.1.36). Catalysed by phosphopantothenoylcysteine decarboxylase: CUR178_03059 (94170307).
4. Pantetheine 4'-phosphate => Dephospho-CoA. Reaction R03035. No gene is listed for this step.
5. Dephospho-CoA => CoA. ATP + Dephospho-CoA <=> ADP + CoA (R00130, EC 2.7.1.24). Catalysed by dephospho-CoA kinase: CUR178_03449 (94170692).

## Glutathione biosynthesis, glutamate => glutathione (module M00118, partly present)
1. L-Glutamate => gamma-L-Glutamyl-L-cysteine. ATP + L-Glutamate + L-Cysteine <=> ADP + Orthophosphate + gamma-L-Glutamyl-L-cysteine (R00894, EC 6.3.2.2). Catalysed by glutamate---cysteine ligase catalytic subunit: CUR178_07126 (94174285).
2. gamma-L-Glutamyl-L-cysteine => Glutathione. ATP + gamma-L-Glutamyl-L-cysteine + Glycine <=> ADP + Orthophosphate + Glutathione (R00497, EC 6.3.2.3). Catalysed by glutathione synthase: CUR178_04776 (94171986).

## Further reactions
* L-Glutamate => L-Glutamyl-tRNA(Glu). tRNA(Glu) + L-Glutamate + ATP <=> L-Glutamyl-tRNA(Glu) + Diphosphate + AMP (R05578, EC 6.1.1.17). Catalysed by glutamyl-tRNA synthetase: CUR178_03239 (94170485).
* Coproporphyrinogen III => Protoporphyrinogen IX. Coproporphyrinogen III + Oxygen <=> Protoporphyrinogen IX + 2 CO2 + 2 H2O (R03220, EC 1.3.3.3). Catalysed by coproporphyrinogen III oxidase: CUR178_07573 (94174724).
* Protoporphyrinogen IX => Protoporphyrin. Protoporphyrinogen IX + 3 Quinone <=> Protoporphyrin + 3 Hydroquinone (R09489, EC 1.3.5.3). Catalysed by menaquinone-dependent protoporphyrinogen oxidase: CUR178_07574 (94174725).
* Protoporphyrin => Heme. Protoporphyrin + Fe2+ <=> Heme + 2 H+ (R00310, EC 4.98.1.1). Catalysed by protoporphyrin/coproporphyrin ferrochelatase: CUR178_06134 (94173318).
* Malonyl-[acp] methyl ester => 3-Ketoglutaryl-[acp] methyl ester. Malonyl-[acp] methyl ester + Malonyl-[acyl-carrier protein] <=> 3-Ketoglutaryl-[acp] methyl ester + CO2 + Acyl-carrier protein (R10115, EC 2.3.1.179). Catalysed by 3-oxoacyl-[acyl-carrier-protein] synthase II: CUR178_02048 (94169321).
* 3-Ketoglutaryl-[acp] methyl ester => 3-Hydroxyglutaryl-[acp] methyl ester. 3-Ketoglutaryl-[acp] methyl ester + NADPH + H+ <=> 3-Hydroxyglutaryl-[acp] methyl ester + NADP+ (R10116, EC 1.1.1.100). Catalysed by 3-oxoacyl-[acyl-carrier protein] reductase: CUR178_03729 (94170968).
* Glutaryl-[acp] methyl ester => 3-Ketopimeloyl-[acp] methyl ester. Glutaryl-[acp] methyl ester + Malonyl-[acyl-carrier protein] <=> 3-Ketopimeloyl-[acp] methyl ester + CO2 + Acyl-carrier protein (R10119, EC 2.3.1.179). Catalysed by 3-oxoacyl-[acyl-carrier-protein] synthase II: CUR178_02048.
* 3-Ketopimeloyl-[acp] methyl ester => 3-Hydroxypimeloyl-[acp] methyl ester. 3-Ketopimeloyl-[acp] methyl ester + NADPH + H+ <=> 3-Hydroxypimeloyl-[acp] methyl ester + NADP+ (R10120, EC 1.1.1.100). Catalysed by 3-oxoacyl-[acyl-carrier protein] reductase: CUR178_03729.
* Riboflavin => FMN. ATP + Riboflavin <=> ADP + FMN (R00549, EC 2.7.1.26). Catalysed by riboflavin kinase: CUR178_01087 (94168373).
* FMN => FAD. ATP + FMN <=> Diphosphate + FAD (R00161, EC 2.7.7.2). Catalysed by FAD synthetase: CUR178_04376 (94171594).
* 2-Methoxy-6-all-trans-polyprenyl-1,4-benzoquinol => 5-Methoxy-2-methyl-3-(all-trans-polyprenyl)benzene-1,4-diol. S-Adenosyl-L-methionine + 2-Methoxy-6-all-trans-polyprenyl-1,4-benzoquinol <=> S-Adenosyl-L-homocysteine + 5-Methoxy-2-methyl-3-(all-trans-polyprenyl)benzene-1,4-diol (R09737, EC 2.1.1.201). Catalysed by 2-methoxy-6-polyprenyl-1,4-benzoquinol methylase: CUR178_00573 (94167864).
* Coproporphyrin III => Fe-coproporphyrin III. Fe-coproporphyrin III + 2 H+ <=> Coproporphyrin III + Fe2+ (R11329, EC 4.99.1.9). Catalysed by protoporphyrin/coproporphyrin ferrochelatase: CUR178_06134.
* 3-Hydroxy-L-kynurenine => 3-Hydroxyanthranilate. 3-Hydroxy-L-kynurenine + H2O <=> 3-Hydroxyanthranilate + L-Alanine (R02668, EC 3.7.1.3). Catalysed by kynureninase: CUR178_03993 (94171217).
* Nicotinate D-ribonucleotide => Deamino-NAD+. ATP + Nicotinate D-ribonucleotide <=> Diphosphate + Deamino-NAD+ (R03005, EC 2.7.7.1, 2.7.7.18). Catalysed by nicotinamide mononucleotide adenylyltransferase: CUR178_06114 (94173298).
* Deamino-NAD+ => NAD+. ATP + Deamino-NAD+ + L-Glutamine + H2O <=> AMP + Diphosphate + NAD+ + L-Glutamate (R00257, EC 6.3.5.1). Catalysed by NAD+ synthase (glutamine-hydrolysing): CUR178_02290 (94169560).
* 3-Methoxy-4-hydroxy-5-polyprenylbenzoate => 2-Polyprenyl-6-methoxyphenol. 3-Methoxy-4-hydroxy-5-polyprenylbenzoate <=> 2-Polyprenyl-6-methoxyphenol + CO2 (R08772, EC 4.1.1.130). Catalysed by 4-hydroxy-3-methoxy-5-polyprenylbenzoate decarboxylase: CUR178_07275 (94174433).
* 2-Polyprenyl-3-methyl-6-methoxy-1,4-benzoquinone => 2-Polyprenyl-3-methyl-5-hydroxy-6-methoxy-1,4-benzoquinone. 2-Polyprenyl-3-methyl-6-methoxy-1,4-benzoquinone + NADH + Oxygen <=> 2-Polyprenyl-3-methyl-5-hydroxy-6-methoxy-1,4-benzoquinone + NAD+ + H2O (R13408, EC 1.14.13.253). Catalysed by 3-demethoxyubiquinone 3-hydroxylase (NADH): CUR178_04293 (94171512).
* D-Fructose 6-phosphate => D-Mannose 6-phosphate. D-Mannose 6-phosphate <=> D-Fructose 6-phosphate (R00772, EC 5.3.1.8). Catalysed by mannose-6-phosphate isomerase: CUR178_02280 (94169550).
* D-Mannose 6-phosphate <=> D-Mannose 1-phosphate (R01818, EC 5.4.2.8). Catalysed by phosphomannomutase: CUR178_00201 (94167502).
* D-Mannose 1-phosphate => GDP-mannose. GTP + D-Mannose 1-phosphate <=> Diphosphate + GDP-mannose (R00885, EC 2.7.7.13). Catalysed by mannose-1-phosphate guanylyltransferase: CUR178_05372 (94172574).
* Dihydrofolate <=> Tetrahydrofolate. Tetrahydrofolate + NAD+ <=> Dihydrofolate + NADH + H+ (R00936, EC 1.5.1.3). Catalysed by dihydrofolate reductase / thymidylate synthase: CUR178_07528 (94174679).
* Dihydrofolate <=> Tetrahydrofolate. Tetrahydrofolate + NADP+ <=> Dihydrofolate + NADPH + H+ (R00939, EC 1.5.1.3). Catalysed by dihydrofolate reductase / thymidylate synthase: CUR178_07528.
* D-Glucose 1-phosphate => UDP-glucose. UTP + D-Glucose 1-phosphate <=> Diphosphate + UDP-glucose (R00289, EC 2.7.7.9). Catalysed by UTP--glucose-1-phosphate uridylyltransferase: CUR178_07061 (94174220).
* Carbamoyl phosphate => N-Carbamoyl-L-aspartate. Carbamoyl phosphate + L-Aspartate <=> Orthophosphate + N-Carbamoyl-L-aspartate (R01397, EC 2.1.3.2). Catalysed by aspartate carbamoyltransferase catalytic subunit: CUR178_05646 (94172842).
* N-Carbamoyl-L-aspartate => (S)-Dihydroorotate. (S)-Dihydroorotate + H2O <=> N-Carbamoyl-L-aspartate (R01993, EC 3.5.2.3). Catalysed by dihydroorotase: CUR178_05650 (94172846).
* (S)-Dihydroorotate => Orotate. (S)-Dihydroorotate + Fumarate <=> Orotate + Succinate (R01867, EC 1.3.98.1). Catalysed by dihydroorotate dehydrogenase (fumarate): CUR178_05645 (94172841).
* Orotate + 5-Phospho-alpha-D-ribose 1-diphosphate => Orotidine 5'-phosphate. Orotidine 5'-phosphate + Diphosphate <=> Orotate + 5-Phospho-alpha-D-ribose 1-diphosphate (R01870, EC 2.4.2.10). Catalysed by uridine monophosphate synthetase: CUR178_05647 (94172843).
* Orotidine 5'-phosphate => UMP. Orotidine 5'-phosphate <=> UMP + CO2 (R00965, EC 4.1.1.23). Catalysed by uridine monophosphate synthetase: CUR178_05647.
* L-Valine <=> 3-Methyl-2-oxobutanoic acid. L-Valine + 2-Oxoglutarate <=> 3-Methyl-2-oxobutanoic acid + L-Glutamate (R01214, EC 2.6.1.42). Catalysed by branched-chain amino acid aminotransferase: CUR178_03684 (94170924).
* 3-Aminopropanal => beta-Alanine. 3-Aminopropanal + NAD+ + H2O <=> beta-Alanine + NADH + H+ (R00904, EC 1.2.1.3). Catalysed by aldehyde dehydrogenase (NAD+): CUR178_05217 (94172421).
* 7,8-Dihydroneopterin 3'-triphosphate => 7,8-Dihydroneopterin. 7,8-Dihydroneopterin 3'-triphosphate + 3 H2O <=> 7,8-Dihydroneopterin + 3 Orthophosphate (R04620, EC 3.1.3.1). Catalysed by alkaline phosphatase D: CUR178_07066 (94174225).
* Vitamin K1 epoxide => Phylloquinone. Phylloquinone + Oxidized dithiothreitol + H2O <=> Vitamin K1 epoxide + Dithiothreitol (R03511, EC 1.17.4.4). Catalysed by vitamin-K-epoxide reductase (warfarin-sensitive): CUR178_03700 (94170940).
* Heme O => Heme A. Heme O + H2O + 2 Acceptor <=> Heme A + 2 Reduced acceptor (R07412, EC 1.17.99.9). Catalysed by heme a synthase: CUR178_04649 (94171865).
* 2,3-Epoxymenaquinone => Menaquinone. 2,3-Epoxymenaquinone + Dithiothreitol <=> Menaquinone + Oxidized dithiothreitol + H2O (R09992, EC 1.17.4.4). Catalysed by vitamin-K-epoxide reductase (warfarin-sensitive): CUR178_03700.
* NAD+ => NADP+. ATP + NAD+ <=> ADP + NADP+ (R00104, EC 2.7.1.23). Catalysed by NAD+ kinase: CUR178_07476 (94174627).
* Dihydrofolate <=> Folate. Dihydrofolate + NAD+ <=> Folate + NADH + H+ (R02235, EC 1.5.1.3). Catalysed by dihydrofolate reductase / thymidylate synthase: CUR178_07528.
* Folate => Tetrahydrofolate. Tetrahydrofolate + 2 NAD+ <=> Folate + 2 NADH + 2 H+ (R00937, EC 1.5.1.3). Catalysed by dihydrofolate reductase / thymidylate synthase: CUR178_07528.
* Folate => Tetrahydrofolate. Tetrahydrofolate + 2 NADP+ <=> Folate + 2 NADPH + 2 H+ (R00940, EC 1.5.1.3). Catalysed by dihydrofolate reductase / thymidylate synthase: CUR178_07528.
* Dihydrofolate <=> Folate. Dihydrofolate + NADP+ <=> Folate + NADPH + H+ (R02236, EC 1.5.1.3). Catalysed by dihydrofolate reductase / thymidylate synthase: CUR178_07528.
* Enzyme N6-(dihydrolipoyl)lysine <=> Enzyme N6-(lipoyl)lysine. Enzyme N6-(dihydrolipoyl)lysine + NAD+ <=> Enzyme N6-(lipoyl)lysine + NADH + H+ (R07618, EC 1.8.1.4). Catalysed by dihydrolipoyl dehydrogenase: CUR178_02474 (94169740), CUR178_02832 (94170088), CUR178_04241 (94171462).
* Pyridoxal <=> Pyridoxal phosphate. ATP + Pyridoxal <=> ADP + Pyridoxal phosphate (R00174, EC 2.7.1.35). Catalysed by pyridoxine kinase: CUR178_03037 (94170285).
* L-Methionine => S-Adenosyl-L-methionine. Orthophosphate + Diphosphate + S-Adenosyl-L-methionine <=> ATP + L-Methionine + H2O (R00177, EC 2.5.1.6). Catalysed by S-adenosylmethionine synthetase: CUR178_03269 (94170515), CUR178_03271 (94170517).
* Nicotinate => Nicotinate D-ribonucleotide. Nicotinate D-ribonucleotide + Diphosphate + ADP + Orthophosphate <=> Nicotinate + 5-Phospho-alpha-D-ribose 1-diphosphate + ATP + H2O + H+ (R01724, EC 6.3.4.21). Catalysed by nicotinate phosphoribosyltransferase: CUR178_01853 (94169129).
* Pyridoxine <=> Pyridoxine phosphate. ATP + Pyridoxine <=> ADP + Pyridoxine phosphate (R01909, EC 2.7.1.35). Catalysed by pyridoxine kinase: CUR178_03037.
* L-Cysteine => [Enzyme]-S-sulfanylcysteine. [Enzyme]-cysteine + L-Cysteine <=> [Enzyme]-S-sulfanylcysteine + L-Alanine (R07460, EC 2.8.1.7). Catalysed by cysteine desulfurase: CUR178_03574 (94170816).
* Octanoic acid => [Lipoyl-carrier protein E2]-N6-octanoyl-L-lysine. ATP + Octanoic acid + Lipoyl-carrier protein E2 <=> [Lipoyl-carrier protein E2]-N6-octanoyl-L-lysine + AMP + Diphosphate (R12429, EC 6.3.1.20). Catalysed by lipoate---protein ligase: CUR178_06651 (94173821).

## Modules complete in this genome
* Adenine ribonucleotide biosynthesis, IMP => ADP,ATP (M00049)
* C1-unit interconversion, eukaryotes (M00141)
* Lipoic acid biosynthesis, plants and bacteria, octanoyl-ACP => dihydrolipoyl-E2/H (M00881)
